One subsystem of model_aferrooxidans_new (ruirnunes/MicrobialCommunity), a genome-scale metabolic model of an organism or community that the file does not name: 8 reactions and 4 genes.

reaction | equation | compartment | EC | gene rule | PMID
Selenohomocysteine + 5-Methyltetrahydropteroyltri-L-glutamate <=> L-Selenomethionine + Tetrahydropteroyltri-L-glutamate | Selenohomocysteine + 5-Methyltetrahydropteroyltri-L-glutamate <=> L-Selenomethionine + Tetrahydropteroyltri-L-glutamate | inside | 2.1.1.13, 2.1.1.14 | ACU53673 | -
ATP + L-Selenomethionine + tRNA(Met) <=> AMP + Diphosphate + Selenomethionyl-tRNA(Met) | L-Selenomethionine + ATP + tRNA(Met) <=> Diphosphate + AMP + Selenomethionyl-tRNA(Met) | inside | 6.1.1.10 | ACU53490 | -
O-Phosphorylhomoserine + L-Selenocysteine <=> L-Selenocystathionine + Orthophosphate | O-Phosphorylhomoserine + L-Selenocysteine <=> L-Selenocystathionine + Orthophosphate | inside | 2.5.1.48 | ACU54418 | -
O-Succinyl-L-homoserine + L-Selenocysteine <=> L-Selenocystathionine + Succinate | O-Succinyl-L-homoserine + L-Selenocysteine <=> Succinate + L-Selenocystathionine | inside | 2.5.1.48 | ACU54418 | -
Hydrogen selenide + 3 NADP+ + 3 H2O <=> Selenite + 3 NADPH + 5 H+ | 3 H2O + 3 NADP+ + Hydrogen selenide <=> 5 H+ + Selenite + 3 NADPH | inside | 1.8.1.9 | ACU53005 | -
Selenite + 4 Glutathione + 2 H+ <=> Selenodiglutathione + Glutathione disulfide + 3 H2O | 2 H+ + Selenite + 4 Glutathione <=> 3 H2O + Glutathione disulfide + Selenodiglutathione | inside | - | - | -
Selenodiglutathione + Glutathione <=> Glutathioselenol + Glutathione disulfide | Selenodiglutathione + Glutathione <=> Glutathione disulfide + Glutathioselenol | inside | - | - | -
2 NADPH + 2 H+ + Methylselenic acid <=> 2 NADP+ + 2 H2O + Methaneselenol | Methylselenic acid + 2 H+ + 2 NADPH <=> 2 H2O + 2 NADP+ + Methaneselenol | inside | 1.8.1.9 | ACU53005 | -

Subsystem: Selenocompound metabolism